One subsystem of 709 (emmaatlls/git_repository_emma), a genome-scale metabolic model of an organism or community that the file does not name: 14 reactions and 11 genes.
The model file names no subsystems; reactions are grouped by the subsystem or pathway that their identifiers have in BiGG, VMH, KEGG or MetaCyc, so a group may be only a fragment of its pathway.

- 3 AMP + H2O <=> Adenosine + Phosphate in the cytosol. 3  nucleotidase  3  AMP (EC 3.1.3.6), encoded by BFONLB_01602.
- 3 UMP + H2O <=> Phosphate + Uridine in the cytosol. 3  nucleotidase  3  UMP (EC 3.1.3.6), encoded by BFONLB_01602 or BFONLB_02100.
- 3 CMP + H2O <=> Cytidine + Phosphate in the cytosol. 3  nucleotidase  3  cMP (EC 3.1.3.6), encoded by BFONLB_01602 or BFONLB_02100.
- Guanosine 3 phosphate + H2O <=> Guanosine + Phosphate in the cytosol. 3  nucleotidase  guanosine 3  phosphate (EC 3.1.3.6), encoded by BFONLB_01602 or BFONLB_02100.
- ATP + Deoxycytidine => ADP + DCMP + H+ in the cytosol. Deoxycytidine kinase (EC 2.7.1.145, 2.7.1.213, 2.7.1.74), encoded by BFONLB_02858 or BFONLB_05900.
- ATP + Deoxyinosine => ADP + DIMP C10H12N4O7P + H+ in the cytosol. Deoxyinosine kinase, encoded by BFONLB_00075 or BFONLB_05899.
- GTP + NAD+ => GDP + H+ + NADP+ in the cytosol. NAD kinase  GTP (EC 2.7.1.23), encoded by BFONLB_04656.
- DATP + NAD+ => DADP + H+ + NADP+ in the cytosol. NAD kinase  dATP (EC 2.7.1.23), encoded by BFONLB_04656.
- DGTP + NAD+ => DGDP + H+ + NADP+ in the cytosol. NAD kinase  dGTP (EC 2.7.1.23), encoded by BFONLB_04656.
- DCTP + NAD+ => DCDP + H+ + NADP+ in the cytosol. NAD kinase  dCTP (EC 2.7.1.23), encoded by BFONLB_04656.
- DTTP + NAD+ => DTDP + H+ + NADP+ in the cytosol. NAD kinase  dTTP (EC 2.7.1.23), encoded by BFONLB_04656.
- ATP + N2-Formyl-N1-(5-phospho-D-ribosyl)glycinamide + L-Glutamine + H2O => ADP + 2-(Formamido)-N1-(5-phospho-D-ribosyl)acetamidine + L-Glutamate + 2 H+ + Phosphate in the cytosol. Phosphoribosylformylglycinamidine synthase (EC 6.3.5.3), encoded by BFONLB_05552 and BFONLB_05553 and BFONLB_05554.
- ATP + 2-(Formamido)-N1-(5-phospho-D-ribosyl)acetamidine => ADP + 5-amino-1-(5-phospho-D-ribosyl)imidazole + H+ + Phosphate in the cytosol. Phosphoribosylaminoimidazole synthetase (EC 6.3.3.1), encoded by BFONLB_05550.
- 2 H2O + O2 + Urate => Allantoin + CO2 + Hydrogen peroxide in the cytosol. Uricase (EC 1.7.3.3), no gene assigned.

Subsystem: Nucleotides and nucleic acids